AGORA2 Escherichia coli FDA505: Pyrimidine catabolism
Organism: Escherichia coli FDA505
16 reactions and 18 genes.

1. ATP:2-deoxy-5-hydroxymethylcytidine-5-diphosphate phosphotransferase
   2-Deoxy-5-hydroxymethylcytidine-5-diphosphate + ATP <=> 2-Deoxy-5-hydroxymethylcytidine-5-triphosphate + ADP  (cytosol)
   Genes: WP_000963837.1

2. Cytosine Deaminase, EC 3.5.4.1
   cytosine + H2O + H+ => Ammonium + uracil  (cytosol)
   Genes: WP_001301830.1 or ECFDA505_RS22770

3. Pyrimidine-Nucleoside Phosphorylase (Uracil), EC 2.4.2.2, 2.4.2.3
   phosphate + Uridine <=> alpha-D-Ribose 1-phosphate + uracil  (cytosol)
   Genes: ECFDA505_RS02895 or WP_000045180.1

4. dCTP aminohydrolase (dUMP-forming)
   dCTP + 2 H2O => dUMP + Ammonium + Diphosphate  (cytosol)
   Genes: ECFDA505_RS11530 or WP_000553550.1

5. 5-Nucleotidase (dUMP), EC 3.1.3.5, 3.1.3.89
   dUMP + H2O => Deoxyuridine + phosphate  (cytosol)
   Genes: ECFDA505_RS22055 or ECFDA505_RS08620

6. Dihydropyrimidinase (5, 6-Dihydrouracil), EC 3.5.2.2
   5,6-dihydrouracil + H2O => N-carbamoyl-beta-alaninate + H+  (cytosol)
   Genes: ECFDA505_RS01295

7. Dihydropyrimidinase (Dihydrothymine), EC 3.5.2.2
   5,6-dihydrothymine + H2O => 3-Ureidoisobutyrate + H+  (cytosol)
   Genes: ECFDA505_RS01295

8. DUTP Diphosphatase, EC 3.6.1.-, 3.6.1.23, 3.6.1.9
   dUTP + H2O => dUMP + H+ + Diphosphate  (cytosol)
   Genes: (ECFDA505_RS04000 or WP_000976070.1) or (ECFDA505_RS07020 or WP_001281927.1 or WP_001301859.1)

9. 5-Methylcytosine aminohydrolase, EC 3.5.4.1
   5-Methylcytosine + H2O + H+ => Ammonium + Thymine  (cytosol)
   Genes: ECFDA505_RS22770 or WP_001301830.1

10. Thymidine Phosphorylase, EC 2.4.2.2, 2.4.2.4
   phosphate + Thymidine <=> 2-Deoxy-D-ribose 1-phosphate + Thymine  (cytosol)
   Genes: WP_000477811.1 or ECFDA505_RS00285

11. 5-Nucleotidase (UMP), EC 3.1.3.5
   H2O + UMP => phosphate + Uridine  (cytosol)
   Genes: ECFDA505_RS22055

12. 5-Nucleotidase (dCMP), EC 3.1.3.5, 3.1.3.89
   dCMP + H2O => Deoxycytidine + phosphate  (cytosol)
   Genes: ECFDA505_RS22055

13. Deoxycytidine Deaminase, EC 3.5.4.5
   Deoxycytidine + H2O + H+ => Deoxyuridine + Ammonium  (cytosol)
   Genes: (WP_000553550.1 or ECFDA505_RS11530) or ECFDA505_RS21800

14. 5-Nucleotidase (CMP), EC 3.1.3.5, 3.1.3.91
   CMP + H2O => Cytidine + phosphate  (cytosol)
   Genes: ECFDA505_RS22055

15. Cytidine Deaminase, EC 3.5.4.5
   Cytidine + H2O + H+ => Ammonium + Uridine  (cytosol)
   Genes: (ECFDA505_RS11530 or WP_000553550.1) or ECFDA505_RS21800

16. 5-Nucleotidase (dTMP), EC 3.1.3.35, 3.1.3.5, 3.1.3.89
   dTMP + H2O => phosphate + Thymidine  (cytosol)
   Genes: ECFDA505_RS22055

Genes: WP_000963837.1, WP_001301830.1, ECFDA505_RS22770, ECFDA505_RS11530, WP_000553550.1, ECFDA505_RS21800, ECFDA505_RS01295, ECFDA505_RS04000, WP_000976070.1, ECFDA505_RS07020, WP_001281927.1, WP_001301859.1, ECFDA505_RS22055, ECFDA505_RS08620, ECFDA505_RS02895, WP_000045180.1, WP_000477811.1, ECFDA505_RS00285